Drug metabolism - other enzymes in Stenotrophomonas maltophilia
Subsystem of 40324.967 (emmamglass/ProbioticsAndWomensHealth), a genome-scale metabolic model of Stenotrophomonas maltophilia. It holds 10 reactions and 9 genes.
The model file names no subsystems; reactions are grouped by the subsystem or pathway that their identifiers have in BiGG, VMH, KEGG or MetaCyc, so a group may be only a fragment of its pathway.
Gene identifiers with a prefix, such as axe:P40_01960, appear to be sequence matches in KEGG and can belong to other species.

reaction | equation | compartment | EC | gene rule | PMID
rxn11778_c: acetyl-CoA:acetylhydrazine N-acetyltransferase | Acetyl-CoA + Acetylhydrazine → Diacetylhydrazine + CoA | cytosol | 2.3.1.5 | axe:P40_01960 | -
rxn11776_c: acetyl-CoA: isoniazid N-acetyltransferase | Isoniazid + Acetyl-CoA → N-Acetylisoniazid + CoA | cytosol | 2.3.1.5 | axe:P40_01960 | -
rxn11766_c: 6-Methylthiopurine 5'-Monophosphate Ribonucleotide:Diphosphate Phospho-D-Ribosyltransferase | PRPP + 6-Methylmercaptopurine ⇌ 6-Methylthioinosine-5'-monophosphate + PPi + H+ | cytosol | 2.4.2.8 | sten:CCR98_15435 | -
rxn11765_c: 6-Thioinosine 5'-Monophosphate:Diphosphate Phospho-D-Ribosyltransferase | Mercaptopurine + PRPP ⇌ 6-Thioinosine 5'-monophosphate + PPi + H+ | cytosol | 2.4.2.8 | sten:CCR98_15435 | -
rxn11768_c: 6-thioinosine 5'-monophosphate:NAD+ oxidoreductase | H2O + NAD + 6-Thioinosine 5'-monophosphate ⇌ 6-Thioxanthine 5'-monophosphate + NADH + H+ | cytosol | 1.1.1.205 | buj:BurJV3_1712 | -
rxn11772_c: 6-Thioxanthine 5'-Monophosphate:L-Glutamine Amido-Ligase (Amp-Forming) | 6-Thioxanthine 5'-monophosphate + H2O + ATP + L-Glutamine ⇌ 6-Thioguanosine monophosphate + PPi + AMP + L-Glutamate + 3 H+ | cytosol | 6.3.5.2 | buj:BurJV3_1714 or stes:MG068_20660 or sten:CCR98_12625 | -
rxn11773_c: 6-Thioguanosine Monophosphate:Diphosphate Phospho-D-Ribosyltransferase | Thioguanine + PRPP ⇌ 6-Thioguanosine monophosphate + PPi + H+ | cytosol | 2.4.2.8 | sten:CCR98_15435 | -
rxn11749_c: 5'-deoxy-5-fluorocytidine aminohydrolase | 5'-Deoxy-5-fluorocytidine + H2O + H+ ⇌ Doxifluridine + NH3 | cytosol | 3.5.4.5 | dau:Daud_2046 | -
rxn11760_c: ATP:5-fluorouridine 5'-phosphotransferase | 5-Fluorouridine + ATP ⇌ 5-Fluorouridine monophosphate + ADP + H+ | cytosol | 2.7.1.48 | brr:C1N80_08300 | -
rxn11761_c: ATP:5-fluorodeoxyuridine 5'-phosphotransferase | Floxuridine + ATP ⇌ 5-Fluorodeoxyuridine monophosphate + ADP + H+ | cytosol | 2.7.1.21 | sten:CCR98_00220 | -

Genes: axe:P40_01960, sten:CCR98_15435, buj:BurJV3_1714, stes:MG068_20660, sten:CCR98_12625, dau:Daud_2046, buj:BurJV3_1712, brr:C1N80_08300, sten:CCR98_00220